A KEGG organism pathway
Organism: Caldisphaera lagunensis (Prokaryotes > Archaea > Thermoproteota > Caldisphaera)
The steps and any description are KEGG's general ones. This genome's genes are matched to them by orthology.

[Reaction sequence 1 (genes listed for only part of it)]
(1) Oxaloacetate + Acetyl-CoA => Citrate. Reaction R00351. No gene is listed for this step.
(2) Citrate => Isocitrate. Citrate <=> cis-Aconitate + H2O (R01325, EC 4.2.1.3). Catalysed by aconitate hydratase: Calag_0646. Then: Isocitrate <=> cis-Aconitate + H2O (R01900, EC 4.2.1.3). Catalysed by aconitate hydratase: Calag_0646. Alternatively: Citrate <=> Isocitrate (R01324, EC 4.2.1.3). Catalysed by aconitate hydratase: Calag_0646.
(3) Isocitrate => 2-Oxoglutarate. Isocitrate + NADP+ <=> Oxalosuccinate + NADPH + H+ (R01899, EC 1.1.1.42). Catalysed by isocitrate dehydrogenase: Calag_0780. Then: Oxalosuccinate <=> 2-Oxoglutarate + CO2 (R00268, EC 1.1.1.42). Catalysed by isocitrate dehydrogenase: Calag_0780. Alternatively: Isocitrate + NADP+ <=> 2-Oxoglutarate + CO2 + NADPH + H+ (R00267, EC 1.1.1.42). Catalysed by isocitrate dehydrogenase: Calag_0780.

[Reaction sequence 2 (genes listed for only part of it)]
(1) Pyruvate => (S)-2-Acetolactate. (S)-2-Acetolactate + CO2 <=> 2 Pyruvate (R00226, EC 2.2.1.6). Catalysed by acetolactate synthase I/II/III large subunit: Calag_0153, Calag_0176, Calag_0836.
(2) (S)-2-Acetolactate <=> 3-Hydroxy-3-methyl-2-oxobutanoic acid (R05071, EC 1.1.1.86). Catalysed by ketol-acid reductoisomerase: Calag_0155.
(3) 3-Hydroxy-3-methyl-2-oxobutanoic acid => (R)-2,3-Dihydroxy-3-methylbutanoate. (R)-2,3-Dihydroxy-3-methylbutanoate + NADP+ <=> 3-Hydroxy-3-methyl-2-oxobutanoic acid + NADPH + H+ (R04440, EC 1.1.1.86). Catalysed by ketol-acid reductoisomerase: Calag_0155.
* Alternative to steps 2-3: (S)-2-Acetolactate => (R)-2,3-Dihydroxy-3-methylbutanoate. (R)-2,3-Dihydroxy-3-methylbutanoate + NADP+ <=> (S)-2-Acetolactate + NADPH + H+ (R04439, EC 1.1.1.86). Catalysed by ketol-acid reductoisomerase: Calag_0155.
(4) (R)-2,3-Dihydroxy-3-methylbutanoate => 3-Methyl-2-oxobutanoic acid. (R)-2,3-Dihydroxy-3-methylbutanoate <=> 3-Methyl-2-oxobutanoic acid + H2O (R04441, EC 4.2.1.9). Catalysed by dihydroxy-acid dehydratase: Calag_0151.
(5) 3-Methyl-2-oxobutanoic acid <=> L-Valine. Reaction R01214. No gene is listed for this step.
(6) New starting compound: 2-Oxobutanoate => (S)-2-Aceto-2-hydroxybutanoate. Pyruvate + 2-Oxobutanoate <=> (S)-2-Aceto-2-hydroxybutanoate + CO2 (R08648, EC 2.2.1.6). Catalysed by acetolactate synthase I/II/III large subunit: Calag_0153, Calag_0176, Calag_0836.
(7) (S)-2-Aceto-2-hydroxybutanoate <=> (R)-3-Hydroxy-3-methyl-2-oxopentanoate (R05069, EC 1.1.1.86). Catalysed by ketol-acid reductoisomerase: Calag_0155.
(8) (R)-3-Hydroxy-3-methyl-2-oxopentanoate => (R)-2,3-Dihydroxy-3-methylpentanoate. (R)-2,3-Dihydroxy-3-methylpentanoate + NADP+ <=> (R)-3-Hydroxy-3-methyl-2-oxopentanoate + NADPH + H+ (R05068, EC 1.1.1.86). Catalysed by ketol-acid reductoisomerase: Calag_0155.
(9) (R)-2,3-Dihydroxy-3-methylpentanoate => (S)-3-Methyl-2-oxopentanoic acid. (R)-2,3-Dihydroxy-3-methylpentanoate <=> (S)-3-Methyl-2-oxopentanoic acid + H2O (R05070, EC 4.2.1.9). Catalysed by dihydroxy-acid dehydratase: Calag_0151.
(10) (S)-3-Methyl-2-oxopentanoic acid <=> L-Isoleucine. Reaction R02199. No gene is listed for this step.

[Further reactions]
* L-Aspartate => 4-Phospho-L-aspartate. ATP + L-Aspartate <=> ADP + 4-Phospho-L-aspartate (R00480, EC 2.7.2.4). Catalysed by aspartate kinase: Calag_0117.
* 4-Phospho-L-aspartate => L-Aspartate 4-semialdehyde. L-Aspartate 4-semialdehyde + Orthophosphate + NADP+ <=> 4-Phospho-L-aspartate + NADPH + H+ (R02291, EC 1.2.1.11). Catalysed by aspartate-semialdehyde dehydrogenase: Calag_0118.
* Links 2-Oxoglutarate + L-Phenylalanine and L-Glutamate + Phenylpyruvate. L-Phenylalanine + 2-Oxoglutarate <=> Phenylpyruvate + L-Glutamate (R00694, EC 2.6.1.1). Catalysed by aspartate aminotransferase: Calag_0682, Calag_0788, Calag_1197.
* Links 2-Oxoglutarate + L-Tyrosine and L-Glutamate + 3-(4-Hydroxyphenyl)pyruvate. L-Tyrosine + 2-Oxoglutarate <=> 3-(4-Hydroxyphenyl)pyruvate + L-Glutamate (R00734, EC 2.6.1.1). Catalysed by aspartate aminotransferase: Calag_0682, Calag_0788, Calag_1197.
* 2-Oxoglutarate => Succinyl-CoA. 2 Reduced ferredoxin + Succinyl-CoA + CO2 + 2 H+ <=> 2 Oxidized ferredoxin + 2-Oxoglutarate + CoA (R01197, EC 1.2.7.11, 1.2.7.3). Catalysed by 2-oxoglutarate/2-oxoacid ferredoxin oxidoreductase subunit alpha: Calag_0327, Calag_0332; 2-oxoglutarate/2-oxoacid ferredoxin oxidoreductase subunit beta: Calag_0326, Calag_0331.
* 2-Oxoglutarate => Succinyl-CoA. 2-Oxoglutarate + CoA + NAD+ <=> Succinyl-CoA + CO2 + NADH + H+ (R08549, EC 1.2.1.105). Catalysed by dihydrolipoyl dehydrogenase: Calag_0578, Calag_1243.
* 2-Oxoadipate => Glutaryl-CoA. 2-Oxoadipate + CoA + NAD+ <=> Glutaryl-CoA + CO2 + NADH + H+ (R01933, EC 1.2.1.-). Catalysed by dihydrolipoyl dehydrogenase: Calag_0578, Calag_1243.
* 2-Oxoadipate <=> L-2-Aminoadipate. L-2-Aminoadipate + 2-Oxoglutarate <=> 2-Oxoadipate + L-Glutamate (R01939, EC 2.6.1.39). Catalysed by 2-aminoadipate transaminase: Calag_0684, Calag_0708.
* Pyruvate => Acetyl-CoA. Pyruvate + CoA + NAD+ <=> Acetyl-CoA + CO2 + NADH + H+ (R00209, EC 1.2.1.104). Catalysed by dihydrolipoyl dehydrogenase: Calag_0578, Calag_1243; pyruvate dehydrogenase E2 component (dihydrolipoyllysine-residue acetyltransferase): Calag_0308.
* Pyruvate => Acetyl-CoA. 2 Reduced ferredoxin + Acetyl-CoA + CO2 + 2 H+ <=> 2 Oxidized ferredoxin + Pyruvate + CoA (R01196, EC 1.2.7.1, 1.2.7.11). Catalysed by pyruvate ferredoxin oxidoreductase alpha subunit: Calag_0568, Calag_1090; pyruvate ferredoxin oxidoreductase beta subunit: Calag_0567, Calag_1091; pyruvate ferredoxin oxidoreductase delta subunit: Calag_0569, Calag_1089; pyruvate ferredoxin oxidoreductase gamma subunit: Calag_0570, Calag_1088; 2-oxoglutarate/2-oxoacid ferredoxin oxidoreductase subunit alpha: Calag_0327, Calag_0332; 2-oxoglutarate/2-oxoacid ferredoxin oxidoreductase subunit beta: Calag_0326, Calag_0331.
* 3-Methyl-2-oxobutanoic acid => 2-Methylpropanoyl-CoA. 3-Methyl-2-oxobutanoic acid + CoA + NAD+ <=> 2-Methylpropanoyl-CoA + CO2 + NADH + H+ (R01210, EC 1.2.1.25). Catalysed by dihydrolipoyl dehydrogenase: Calag_0578, Calag_1243.
* 2-Oxobutanoate => Propanoyl-CoA. 2 Oxidized ferredoxin + 2-Oxobutanoate + CoA <=> 2 Reduced ferredoxin + Propanoyl-CoA + CO2 + 2 H+ (R01199, EC 1.2.7.1). Catalysed by pyruvate ferredoxin oxidoreductase alpha subunit: Calag_0568, Calag_1090; pyruvate ferredoxin oxidoreductase beta subunit: Calag_0567, Calag_1091; pyruvate ferredoxin oxidoreductase delta subunit: Calag_0569, Calag_1089; pyruvate ferredoxin oxidoreductase gamma subunit: Calag_0570, Calag_1088.
* (S)-3-Methyl-2-oxopentanoic acid => (S)-2-Methylbutanoyl-CoA. (S)-3-Methyl-2-oxopentanoic acid + CoA + NAD+ <=> (S)-2-Methylbutanoyl-CoA + CO2 + NADH + H+ (R03171, EC 1.2.1.25). Catalysed by dihydrolipoyl dehydrogenase: Calag_0578, Calag_1243.
* Oxaloacetate <=> L-Aspartate. L-Aspartate + 2-Oxoglutarate <=> Oxaloacetate + L-Glutamate (R00355, EC 2.6.1.1). Catalysed by aspartate aminotransferase: Calag_0682, Calag_0788, Calag_1197.
* 4-Methyl-2-oxopentanoate => 3-Methylbutanoyl-CoA. 4-Methyl-2-oxopentanoate + CoA + NAD+ <=> 3-Methylbutanoyl-CoA + CO2 + NADH + H+ (R01651, EC 1.2.1.25). Catalysed by dihydrolipoyl dehydrogenase: Calag_0578, Calag_1243.
* L-Alanine <=> Pyruvate. L-Alanine + Glyoxylate <=> Pyruvate + Glycine (R00369, EC 2.6.1.-). Catalysed by 2-aminoadipate transaminase: Calag_0684, Calag_0708.

The pathway described above: 2-Oxocarboxylic acid metabolism - Caldisphaera lagunensis
KEGG pathway clg01210
Class: Pathway map

[Modules complete in this genome]
* Citrate cycle, first carbon oxidation, oxaloacetate => 2-oxoglutarate (M00010)
* Citrate cycle, second carbon oxidation, 2-oxoglutarate => oxaloacetate (M00011)
* Pyruvate oxidation, pyruvate => acetyl-CoA (M00307)
